One subsystem of Path2Models BMID000000141832, a genome-scale metabolic model of Leptospira interrogans serogroup Icterohaemorrhagiae serovar Lai (strain 56601): 24 reactions and 32 genes.
The model assigns no subsystems; reactions are grouped by the KEGG pathway of their KEGG reaction, so a group may be only a fragment of its pathway. Arrows are two-way because the pipeline did not curate directions.

1. succinyl-CoA:acetoacetate CoA-transferase, EC 2.8.3.5
   acetoacetate + succinyl-CoA(5-) ⇌ acetoacetyl-CoA(4-) + succinate(2-)  (intracellular)
   Genes: LA_1424

2. Acetyl-CoA:acetyl-CoA C-acetyltransferase, EC 2.3.1.16, 2.3.1.9
   CoA + acetoacetyl-CoA(4-) ⇌ 2 acetyl-CoA(4-)  (intracellular)
   Genes: LA_0457 or LA_0828 or LA_3135 or LA_4139

3. (S)-3-hydroxy-3-methylglutaryl-CoA acetoacetate-lyase (acetyl-CoA-forming), EC 4.1.3.4
   acetoacetate + acetyl-CoA(4-) ⇌ (3S)-3-hydroxy-3-methylglutaryl-CoA(5-)  (intracellular)
   Genes: LA_0845

4. acetyl-CoA:propanoyl-CoA 2-C-acetyltransferase, EC 2.3.1.16, 2.3.1.9
   CoA + 2-methylacetoacetyl-CoA(4-) ⇌ acetyl-CoA(4-) + propionyl-CoA(4-)  (intracellular)
   Genes: LA_2689 or LA_4114

5. 3-Methylcrotonoyl-CoA:carbon-dioxide ligase (ADP-forming), EC 6.4.1.4
   H(+) + ADP + phosphate + 3-methylglutaconyl-CoA ⇌ ATP + 3-methylbut-2-enoyl-CoA + bicarbonate  (intracellular)
   Genes: LA_2736

6. 3-Hydroxyisopentyl-CoA hydro-lyase, EC 4.2.1.17
   H2O + 3-methylbut-2-enoyl-CoA ⇌ 3-hydroxyisovaleryl-CoA  (intracellular)
   Genes: LA_1032

7. 3-methylbutanoyl-CoA:(acceptor) 2,3-oxidoreductase, EC 1.3.8.4, 1.3.8.7, 1.3.99.10, 1.3.99.3
   H(+) + isovaleryl-CoA + FAD ⇌ H(+) + FADH2 + 3-methylbut-2-enoyl-CoA  (intracellular)
   Genes: LA_0414 or LA_1130 or LA_1930 or LA_3363 or LA_3627

8. (2S,3S)-3-Hydroxy-2-methylbutanoyl-CoA hydro-liase, EC 4.2.1.17
   H2O + 2-methylbut-2-enoyl-CoA ⇌ (2S,3S)-3-hydroxy-2-methylbutanoyl-CoA(4-)  (intracellular)
   Genes: LA_1032

9. (R)-Methylmalonyl-CoA CoA-carbonylmutase, EC 5.4.99.2
   succinyl-CoA(5-) ⇌ (R)-methylmalonyl-CoA(5-)  (intracellular)
   Genes: LA_2956 or LB_273 or LB_274

10. (S)-3-Hydroxyisobutyryl-CoA hydro-lyase, EC 4.2.1.17
   H2O + methacrylyl-CoA ⇌ (S)-3-hydroxyisobutyryl-CoA  (intracellular)
   Genes: LA_1032

11. 2-methylpropanoyl-CoA:(acceptor) 2,3-oxidoreductase, EC 1.3.8.1, 1.3.8.7, 1.3.99.-, 1.3.99.12
   AH2 + methacrylyl-CoA ⇌ isobutyryl-CoA + an oxidized electron acceptor  (intracellular)
   Genes: LA_1130 or LA_1930 or LA_3363 or LA_3627

12. (S)-2-methylbutanoyl-CoA:acceptor 2,3-oxidoreductase, EC 1.3.8.1, 1.3.8.7, 1.3.99.12, 1.3.99.2, 1.3.99.3
   AH2 + 2-methylbut-2-enoyl-CoA ⇌ 2-methylbutanoyl-CoA + an oxidized electron acceptor  (intracellular)
   Genes: LA_1130 or LA_1930 or LA_3363 or LA_3627

13. (S)-2-methylbutanoyl-CoA:enzyme N6-(dihydrolipoyl)lysine S-(2-methylbutanoyl)transferase, EC 2.3.1.168
   dihydrolipoylprotein + 2-methylbutanoyl-CoA ⇌ CoA + [Dihydrolipoyllysine-residue (2-methylpropanoyl)transferase] S-(2-methylbutanoyl)dihydrolipoyllysine  (intracellular)
   Genes: LA_1223 or LA_2115 or LA_2886

14. R07604, EC 1.2.4.4
   H(+) + [Dihydrolipoyllysine-residue (2-methylpropanoyl)transferase] S-(2-methylbutanoyl)dihydrolipoyllysine + Thiamine diphosphate ⇌ 2-Methyl-1-hydroxybutyl-TPP + Enzyme N6-(lipoyl)lysine  (intracellular)
   Genes: LA_1223 or LA_2115 or LA_2886

15. R07603, EC 1.2.4.4
   2 H(+) + (S)-3-methyl-2-oxovalerate + Thiamine diphosphate ⇌ CO(2) + 2-Methyl-1-hydroxybutyl-TPP  (intracellular)
   Genes: LA_1223 or LA_2115 or LA_2886

16. enzyme N6-(dihydrolipoyl)lysine:NAD+ oxidoreductase, EC 1.8.1.4
   H(+) + NADH(2-) + Enzyme N6-(lipoyl)lysine ⇌ dihydrolipoylprotein + NAD(+)  (intracellular)
   Genes: LA_1223 or LA_2115 or LA_2886 or LA_1222 or LA_1224 or LA_2008 or LA_2009 or LA_2010

17. (S)-Methylmalonate semialdehyde:NAD+ oxidoreductase, EC 1.2.1.3
   H2O + NAD(+) + (S)-methylmalonate semialdehyde ⇌ 2 H(+) + NADH(2-) + methylmalonate(2-)  (intracellular)
   Genes: LA_0869

18. 3-Hydroxy-2-methylpropanoate:NAD+ oxidoreductase, EC 1.1.1.31, 1.1.1.35
   3-hydroxy-2-isobutyrate + NAD(+) ⇌ H(+) + NADH(2-) + (S)-methylmalonate semialdehyde  (intracellular)
   Genes: LA_2054 or MetaCyc_GJBB_1655_MONOMER

19. L-leucine:NAD+ oxidoreductase (deaminating), EC 1.4.1.9
   H(+) + NADH(2-) + NH4(+) + 4-methyl-2-oxopentanoate ⇌ L-leucine zwitterion + H2O + NAD(+)  (intracellular)
   Genes: LA_4360

20. L-Leucine:2-oxoglutarate aminotransferase, EC 2.6.1.42, 2.6.1.6, 2.6.1.67
   4-methyl-2-oxopentanoate + L-glutamate ⇌ L-leucine zwitterion + 2-oxoglutarate  (intracellular)
   Genes: LA_4360 or MetaCyc_GJBB_3456_MONOMER

21. L-Valine:2-oxoglutarate aminotransferase, EC 2.6.1.42, 2.6.1.6
   3-methyl-2-oxobutanoate + L-glutamate ⇌ L-valine zwitterion + 2-oxoglutarate  (intracellular)
   Genes: LA_4360 or LA_0171 or MetaCyc_GJBB_3456_MONOMER

22. L-Isoleucine:2-oxoglutarate aminotransferase, EC 2.6.1.42, 2.6.1.67
   2-oxoglutarate + L-isoleucine zwitterion ⇌ (S)-3-methyl-2-oxovalerate + L-glutamate  (intracellular)
   Genes: LA_4360 or MetaCyc_GJBB_3456_MONOMER

23. L-Isoleucine:oxygen oxidoreductase (deaminating), EC 1.4.3.2
   H2O + L-isoleucine zwitterion + dioxygen ⇌ NH4(+) + hydrogen peroxide + (S)-3-methyl-2-oxovalerate  (intracellular)
   Genes: LA_4360

24. L-Valine:NAD+ oxidoreductase(deaminating), EC 1.4.1.23, 1.4.1.9
   H(+) + NADH(2-) + NH4(+) + 3-methyl-2-oxobutanoate ⇌ L-valine zwitterion + H2O + NAD(+)  (intracellular)
   Genes: LA_0171 or LA_4360

Genes: LA_1223, LA_2115, LA_2886, LA_1222, LA_1224, LA_2008, LA_2009, LA_2010, LA_0457, LA_0828, LA_3135, LA_4139, LA_0845, LA_1424, LA_2736, LA_1032, LA_0414, LA_1130, LA_1930, LA_3363, LA_3627, LA_4360, LA_0171, MetaCyc_GJBB_3456_MONOMER, LA_2689, LA_4114, LA_2956, LB_273, LB_274, LA_0869, LA_2054, MetaCyc_GJBB_1655_MONOMER

Subsystem: Valine, leucine and isoleucine degradation